Folate biosynthesis in Bifidobacterium longum (strain NCC 2705)
Subsystem of Path2Models BMID000000140459, a genome-scale metabolic model of Bifidobacterium longum (strain NCC 2705). It holds 19 reactions and 10 genes.
The model assigns no subsystems; reactions are grouped by the KEGG pathway of their KEGG reaction, so a group may be only a fragment of its pathway. Arrows are two-way because the pipeline did not curate directions.

1. dihydrofolate:NAD+ oxidoreductase (MNXR14999_i), EC 1.5.1.3
   H(+) + NADH(2-) + folate ⇌ dihydrofolate(2-) + NAD(+)  (intracellular)
   Genes: BL1666

2. 5,6,7,8-tetrahydrofolate:NAD+ oxidoreductase (MNXR14705_i), EC 1.5.1.3
   H(+) + NADH(2-) + dihydrofolate(2-) ⇌ (6S)-5,6,7,8-tetrahydrofolate + NAD(+)  (intracellular)
   Genes: BL1666

3. 5,6,7,8-tetrahydrofolate:NAD+ oxidoreductase (MNXR14706_i), EC 1.5.1.3
   2 H(+) + 2 NADH(2-) + folate ⇌ (6S)-5,6,7,8-tetrahydrofolate + 2 NAD(+)  (intracellular)
   Genes: BL1666

4. 5,6,7,8-tetrahydrofolate:NADP+ oxidoreductase (MNXR1561_i), EC 1.5.1.3
   H(+) + dihydrofolate(2-) + NADPH ⇌ NADP(+) + (6S)-5,6,7,8-tetrahydrofolate  (intracellular)
   Genes: BL1666 or MetaCyc_GI1E_1649_MONOMER

5. dihydrofolate:NADP+ oxidoreductase (MNXR2269_i), EC 1.5.1.3
   H(+) + NADPH + folate ⇌ dihydrofolate(2-) + NADP(+)  (intracellular)
   Genes: BL1666

6. 7,8-dihydropteroate:L-glutamate ligase (ADP-forming) (MNXR32670_i), EC 6.3.2.12, 6.3.2.17
   H(+) + dihydrofolate(2-) + ADP + phosphate ⇌ ATP + L-glutamate + 7,8-dihydropteroate  (intracellular)
   Genes: BL1353

7. 2-amino-4-hydroxy-6-hydroxymethyl-7,8-dihydropteridine-diphosphate:4-aminobenzoate 2-amino-4-hydroxydihydropteridine-6-methenyltransferase (MNXR55231_i), EC 2.5.1.15
   2-Amino-4-hydroxy-6-hydroxymethyl-7,8-dihydropteridine diphosphate + 4-aminobenzoate ⇌ diphosphate(3-) + 7,8-dihydropteroate  (intracellular)
   Genes: BL1684 or MetaCyc_GI1E_1670_MONOMER

8. 2-amino-4-hydroxy-6-hydroxymethyl-7,8-dihydropteridine:4-aminobenzoate 2-amino-4-hydroxydihydropteridine-6-methenyltransferase (MNXR1587_i), EC 2.5.1.15
   H2O + 7,8-dihydropteroate ⇌ 4-aminobenzoate + 2-amino-6-(hydroxymethyl)-7,8-dihydropteridin-4-ol  (intracellular)
   Genes: BL1684

9. ATP:2-amino-4-hydroxy-6-hydroxymethyl-7,8-dihydropteridine 6'-pyrophosphotransferase (MNXR55638_i), EC 2.7.6.3
   H(+) + 2-Amino-4-hydroxy-6-hydroxymethyl-7,8-dihydropteridine diphosphate + AMP ⇌ ATP + 2-amino-6-(hydroxymethyl)-7,8-dihydropteridin-4-ol  (intracellular)
   Genes: BL1685

10. 2-amino-4-hydroxy-6-(D-erythro-1,2,3-trihydroxypropyl)-7,8-dihydropteridine glycolaldehyde-lyase (MNXR1567_i), EC 4.1.2.25
   7,8-dihydroneopterin ⇌ glycolaldehyde + 2-amino-6-(hydroxymethyl)-7,8-dihydropteridin-4-ol  (intracellular)
   Genes: BL1685

11. 4-amino-4-deoxychorismate pyruvate-lyase (MNXR467_i), EC 4.1.3.38
   H(+) + pyruvate + 4-aminobenzoate ⇌ 4-amino-4-deoxychorismate(1-)  (intracellular)

12. chorismate:L-glutamine aminotransferase (MNXR30623_i), EC 2.6.1.85
   chorismate(2-) + L-glutamine zwitterion ⇌ 4-amino-4-deoxychorismate(1-) + L-glutamate  (intracellular)
   Genes: BL0590 or MetaCyc_GI1E_812_MONOMER or MetaCyc_GI1E_1263_MONOMER

13. Tetrahydrofolyl-[Glu](n):L-glutamate gamma-ligase (ADP-forming) (MNXR36005_i), EC 6.3.2.17
   Tetrahydrofolyl-[Glu](n) + ATP + L-glutamate ⇌ Tetrahydrofolyl-[Glu](n) + ADP + phosphate  (intracellular)
   Genes: BL1353

14. Tetrahydrofolate:L-glutamate gamma-ligase (ADP-forming) (MNXR55940_i), EC 6.3.2.17
   ATP + (6S)-5,6,7,8-tetrahydrofolate + L-glutamate ⇌ a tetrahydrofolate-glutamate + ADP + phosphate  (intracellular)
   Genes: BL1353

15. 5,6,7,8-tetrahydrofolate:NADP+ oxidoreductase (MNXR14707_i), EC 1.5.1.3
   2 H(+) + 2 NADPH + folate ⇌ 2 NADP(+) + (6S)-5,6,7,8-tetrahydrofolate  (intracellular)
   Genes: BL1666

16. 2-Amino-4-hydroxy-6-(erythro-1,2,3-trihydroxypropyl) dihydropteridine triphosphate hydrolase (MNXR59688_i), EC 3.5.4.16
   H(+) + H2O + 7,8-dihydroneopterin 3'-triphosphate(4-) ⇌ 2,5-Diamino-6-(5'-triphosphoryl-3',4'-trihydroxy-2'-oxopentyl)- amino-4-oxopyrimidine  (intracellular)
   Genes: BL1683

17. 2,5-Diaminopyrimidine nucleoside triphosphate mutase (MNXR59765_i), EC 3.5.4.16
   H(+) + triaminopyrimidine triphosphate ⇌ 2,5-Diamino-6-(5'-triphosphoryl-3',4'-trihydroxy-2'-oxopentyl)- amino-4-oxopyrimidine  (intracellular)
   Genes: BL1683

18. GTP 8,9-hydrolase (MNXR59148_i), EC 3.5.4.16
   H(+) + H2O + GTP ⇌ Formamidopyrimidine nucleoside triphosphate  (intracellular)
   Genes: BL1683

19. formamidopyrimidine nucleoside triphosphate amidohydrolase (MNXR59764_i), EC 3.5.4.16
   H2O + Formamidopyrimidine nucleoside triphosphate ⇌ 2 H(+) + formate + triaminopyrimidine triphosphate  (intracellular)
   Genes: BL1683

Genes: BL1666, MetaCyc_GI1E_1649_MONOMER, BL0590, MetaCyc_GI1E_812_MONOMER, MetaCyc_GI1E_1263_MONOMER, BL1353, BL1684, MetaCyc_GI1E_1670_MONOMER, BL1685, BL1683